panAcidaminococcus_sp_D21 (opencobra/cobratoolbox): Fatty acid synthesis
Organism: Acidaminococcus intestini
91 reactions and 7 genes.

1. 3-oxoacyl-[acyl-carrier-protein] synthase (n-C10:0), EC 2.3.1.86
   H+ + Malonyl-[acyl-carrier protein] + Octanoyl-ACP (n-C8:0ACP) → 3-Oxodecanoyl-[acyl-carrier protein] + acyl carrier protein + CO2  (cytosol)
   Genes: 563191.3.peg.1361 and 563191.3.peg.1366

2. 3-oxoacyl-[acyl-carrier-protein] reductase (n-C10:0), EC 1.1.1.100, 2.3.1.-, 2.3.1.85
   3-Oxodecanoyl-[acyl-carrier protein] + H+ + NADPH ⇌ (R)-3-Hydroxydecanoyl-[acyl-carrier protein] + NADP+  (cytosol)
   Genes: 563191.3.peg.1364

3. 3-hydroxyacyl-[acyl-carrier-protein] dehydratase (n-C10:0), EC 2.3.1.-, 2.3.1.85, 2.3.1.86
   (R)-3-Hydroxydecanoyl-[acyl-carrier protein] → H2O + trans-Dec-2-enoyl-[acyl-carrier protein]  (cytosol)
   Genes: 563191.3.peg.2028

4. 10-methyl-undecanoyl-ACPmalonyl-[acyl-carrier-protein] C-acyltransferase (decarboxylating)
   10-methyl-undecanoyl-ACP + H+ + Malonyl-[acyl-carrier protein] → 12-methyl-3-oxo-tridecanoyl-ACP + acyl carrier protein + CO2  (cytosol)
   Genes: 563191.3.peg.1361 and 563191.3.peg.1366

5. 12-methyl-3-oxo-tridecanoyl-ACPNADP+ oxidoreductase
   12-methyl-3-oxo-tridecanoyl-ACP + H+ + NADPH ⇌ 12-methyl-3-hydroxy-tridecanoyl-ACP + NADP+  (cytosol)
   Genes: 563191.3.peg.1364

6. 12-methyl-3-hydroxy-tridecanoyl-ACP hydro-lyase
   12-methyl-3-hydroxy-tridecanoyl-ACP → 12-methyl-trans-tridec-2-enoyl-ACP + H2O  (cytosol)
   Genes: 563191.3.peg.2028

7. 10-methyl-dodecanoyl-ACPmalonyl-[acyl-carrier-protein] C-acyltransferase (decarboxylating)
   10-methyl-dodecanoyl-ACP + H+ + Malonyl-[acyl-carrier protein] → 12-methyl-3-oxo-tetra-decanoyl-ACP + acyl carrier protein + CO2  (cytosol)
   Genes: 563191.3.peg.1361 and 563191.3.peg.1366

8. 12-methyl-3-oxo-tetra-decanoyl-ACPNADP+ oxidoreductase
   12-methyl-3-oxo-tetra-decanoyl-ACP + H+ + NADPH ⇌ 12-methyl-3-hydroxy-tetra-decanoyl-ACP + NADP+  (cytosol)
   Genes: 563191.3.peg.1364

9. 12-methyl-3-hydroxy-tetra-decanoyl-ACP hydro-lyase
   12-methyl-3-hydroxy-tetra-decanoyl-ACP → 12-methyl-trans-tetra-dec-2-enoyl-ACP + H2O  (cytosol)
   Genes: 563191.3.peg.2028

10. 11-methyl-dodecanoyl-ACPmalonyl-[acyl-carrier-protein] C-acyltransferase (decarboxylating)
   11-methyl-dodecanoyl-ACP + H+ + Malonyl-[acyl-carrier protein] → 13-methyl-3-oxo-tetra-decanoyl-ACP + acyl carrier protein + CO2  (cytosol)
   Genes: 563191.3.peg.1361 and 563191.3.peg.1366

11. 13-methyl-3-oxo-tetra-decanoyl-ACPNADP+ oxidoreductase
   13-methyl-3-oxo-tetra-decanoyl-ACP + H+ + NADPH ⇌ 13-methyl-3-hydroxy-tetra-decanoyl-ACP + NADP+  (cytosol)
   Genes: 563191.3.peg.1364

12. 13-methyl-3-hydroxy-tetra-decanoyl-ACP hydro-lyase
   13-methyl-3-hydroxy-tetra-decanoyl-ACP → 13-methyl-trans-tetra-dec-2-enoyl-ACP + H2O  (cytosol)
   Genes: 563191.3.peg.2028

13. 3-oxoacyl-[acyl-carrier-protein] synthase (n-C12:0), EC 2.3.1.86
   Decanoyl-ACP (n-C10:0ACP) + H+ + Malonyl-[acyl-carrier protein] → 3-Oxododecanoyl-[acyl-carrier protein] + acyl carrier protein + CO2  (cytosol)
   Genes: 563191.3.peg.1361 and 563191.3.peg.1366

14. 3-oxoacyl-[acyl-carrier-protein] reductase (n-C12:0), EC 1.1.1.100, 2.3.1.-, 2.3.1.85
   3-Oxododecanoyl-[acyl-carrier protein] + H+ + NADPH ⇌ (R)-3-Hydroxydodecanoyl-[acyl-carrier protein] + NADP+  (cytosol)
   Genes: 563191.3.peg.1364

15. 3-hydroxyacyl-[acyl-carrier-protein] dehydratase (n-C12:0), EC 2.3.1.-, 2.3.1.85, 2.3.1.86
   (R)-3-Hydroxydodecanoyl-[acyl-carrier protein] → H2O + trans-Dodec-2-enoyl-[acyl-carrier protein]  (cytosol)
   Genes: 563191.3.peg.2028

16. 12-methyl-tridecanoyl-ACPmalonyl-[acyl-carrier-protein] C-acyltransferase (decarboxylating)
   12-methyl-tridecanoyl-ACP + H+ + Malonyl-[acyl-carrier protein] → 14-methyl-3-oxo-pentadecanoyl-ACP + acyl carrier protein + CO2  (cytosol)
   Genes: 563191.3.peg.1361 and 563191.3.peg.1366

17. 14-methyl-3-oxo-pentadecanoyl-ACPNADP+ oxidoreductase
   14-methyl-3-oxo-pentadecanoyl-ACP + H+ + NADPH ⇌ 14-methyl-3-hydroxy-pentadecanoyl-ACP + NADP+  (cytosol)
   Genes: 563191.3.peg.1364

18. 14-methyl-3-hydroxy-pentadecanoyl-ACP hydro-lyase
   14-methyl-3-hydroxy-pentadecanoyl-ACP → 14-methyl-trans-pentadec-2-enoyl-ACP + H2O  (cytosol)
   Genes: 563191.3.peg.2028

19. 12-methyl-tetra-decanoyl-ACPmalonyl-[acyl-carrier-protein] C-acyltransferase (decarboxylating)
   12-methyl-tetra-decanoyl-ACP + H+ + Malonyl-[acyl-carrier protein] → 14-methyl-3-oxo-hexa-decanoyl-ACP + acyl carrier protein + CO2  (cytosol)
   Genes: 563191.3.peg.1361 and 563191.3.peg.1366

20. 14-methyl-3-oxo-hexa-decanoyl-ACPNADP+ oxidoreductase
   14-methyl-3-oxo-hexa-decanoyl-ACP + H+ + NADPH ⇌ 14-methyl-3-hydroxy-hexa-decanoyl-ACP + NADP+  (cytosol)
   Genes: 563191.3.peg.1364

21. 14-methyl-3-hydroxy-hexa-decanoyl-ACP hydro-lyase
   14-methyl-3-hydroxy-hexa-decanoyl-ACP → 14-methyl-trans-hexa-dec-2-enoyl-ACP + H2O  (cytosol)
   Genes: 563191.3.peg.2028

22. 13-methyl-tetra-decanoyl-ACPmalonyl-[acyl-carrier-protein] C-acyltransferase (decarboxylating)
   13-methyl-tetra-decanoyl-ACP + H+ + Malonyl-[acyl-carrier protein] → 15-methyl-3-oxo-hexa-decanoyl-ACP + acyl carrier protein + CO2  (cytosol)
   Genes: 563191.3.peg.1361 and 563191.3.peg.1366

23. 15-methyl-3-oxo-hexa-decanoyl-ACPNADP+ oxidoreductase
   15-methyl-3-oxo-hexa-decanoyl-ACP + H+ + NADPH ⇌ 15-methyl-3-hydroxy-hexa-decanoyl-ACP + NADP+  (cytosol)
   Genes: 563191.3.peg.1364

24. 15-methyl-3-hydroxy-hexa-decanoyl-ACP hydro-lyase
   15-methyl-3-hydroxy-hexa-decanoyl-ACP → 15-methyl-trans-hexa-dec-2-enoyl-ACP + H2O  (cytosol)
   Genes: 563191.3.peg.2028

25. 3-oxoacyl-[acyl-carrier-protein] synthase (n-C14:0), EC 2.3.1.86
   Dodecanoyl-ACP (n-C12:0ACP) + H+ + Malonyl-[acyl-carrier protein] → 3-Oxotetradecanoyl-[acyl-carrier protein] + acyl carrier protein + CO2  (cytosol)
   Genes: 563191.3.peg.1361 and 563191.3.peg.1366

26. 3-oxoacyl-[acyl-carrier-protein] reductase (n-C14:0), EC 1.1.1.100, 2.3.1.-, 2.3.1.85
   3-Oxotetradecanoyl-[acyl-carrier protein] + H+ + NADPH ⇌ (R)-3-Hydroxytetradecanoyl-[acyl-carrier protein] + NADP+  (cytosol)
   Genes: 563191.3.peg.1364

27. 3-hydroxyacyl-[acyl-carrier-protein] dehydratase (n-C14:0), EC 2.3.1.-, 2.3.1.85, 2.3.1.86
   (R)-3-Hydroxytetradecanoyl-[acyl-carrier protein] → H2O + trans-Tetradec-2-enoyl-[acyl-carrier protein]  (cytosol)
   Genes: 563191.3.peg.2028

28. 3-oxoacyl-[acyl-carrier-protein] synthase (n-C16:0), EC 2.3.1.86
   H+ + Malonyl-[acyl-carrier protein] + Myristoyl-ACP (n-C14:0ACP) → 3-Oxohexadecanoyl-[acyl-carrier protein] + acyl carrier protein + CO2  (cytosol)
   Genes: 563191.3.peg.1361 and 563191.3.peg.1366

29. 3-oxoacyl-[acyl-carrier-protein] reductase (n-C16:0), EC 1.1.1.100, 2.3.1.-, 2.3.1.85
   3-Oxohexadecanoyl-[acyl-carrier protein] + H+ + NADPH ⇌ R-3-hydroxypalmitoyl-[acyl-carrier protein] + NADP+  (cytosol)
   Genes: 563191.3.peg.1364

30. 3-hydroxyacyl-[acyl-carrier-protein] dehydratase (n-C16:0), EC 2.3.1.-, 2.3.1.85, 2.3.1.86
   R-3-hydroxypalmitoyl-[acyl-carrier protein] → H2O + trans-Hexadec-2-enoyl-[acyl-carrier protein]  (cytosol)
   Genes: 563191.3.peg.2028

31. 3-oxoacyl-[acyl-carrier-protein] synthase (n-C18:0), EC 2.3.1.41
   H+ + Malonyl-[acyl-carrier protein] + Palmitoyl-ACP (n-C16:0ACP) → 3-Oxooctadecanoyl-[acyl-carrier protein] + acyl carrier protein + CO2  (cytosol)
   Genes: 563191.3.peg.1361 and 563191.3.peg.1366

32. 3-oxoacyl-[acyl-carrier-protein] reductase (n-C18:0), EC 1.1.1.100
   3-Oxooctadecanoyl-[acyl-carrier protein] + H+ + NADPH ⇌ (R)-3-Hydroxyoctadecanoyl-[acyl-carrier protein] + NADP+  (cytosol)
   Genes: 563191.3.peg.1364

33. 3-hydroxyacyl-[acyl-carrier-protein] dehydratase (n-C18:0), EC 2.3.1.-, 4.2.1.-, 4.2.1.61
   (R)-3-Hydroxyoctadecanoyl-[acyl-carrier protein] → H2O + trans-octadec-2-enoyl-[acyl-carrier protein]  (cytosol)
   Genes: 563191.3.peg.2028

34. 2-methylpropionyl-ACPmalonyl-[acyl-carrier-protein] C-acyltransferase (decarboxylating)
   2-methylpropionyl-ACP,isobutyryl-ACP + H+ + Malonyl-[acyl-carrier protein] → 4-methyl-3-oxo-pentanoyl-ACP + acyl carrier protein + CO2  (cytosol)
   Genes: 563191.3.peg.1361 and 563191.3.peg.1366

35. 4-methyl-3-oxo-pentanoyl-ACPNADP+ oxidoreductase
   4-methyl-3-oxo-pentanoyl-ACP + H+ + NADPH ⇌ 4-methyl-3-hydroxy-pentanoyl-ACP + NADP+  (cytosol)
   Genes: 563191.3.peg.1364

36. 4-methyl-3-hydroxy-pentanoyl-ACP hydro-lyase
   4-methyl-3-hydroxy-pentanoyl-ACP → 4-methyl-trans-pent-2-enoyl-ACP + H2O  (cytosol)
   Genes: 563191.3.peg.2028

37. 3-methylbutanoyl-ACPmalonyl-[acyl-carrier-protein] C-acyltransferase (decarboxylating)
   3-methylbutanoyl-ACP,isovaleryl-ACP + H+ + Malonyl-[acyl-carrier protein] → 5-methyl-3-oxo-hexanoyl-ACP + acyl carrier protein + CO2  (cytosol)
   Genes: 563191.3.peg.1361 and 563191.3.peg.1366

38. 5-methyl-3-oxo-hexanoyl-ACPNADP+ oxidoreductase
   5-methyl-3-oxo-hexanoyl-ACP + H+ + NADPH ⇌ 5-methyl-3-hydroxy-hexanoyl-ACP + NADP+  (cytosol)
   Genes: 563191.3.peg.1364

39. 5-methyl-3-hydroxy-hexanoyl-ACP hydro-lyase
   5-methyl-3-hydroxy-hexanoyl-ACP → 5-methyl-trans-hex-2-enoyl-ACP + H2O  (cytosol)
   Genes: 563191.3.peg.2028

40. 4-methyl-3-oxo-hexanoyl-ACPmalonyl-[acyl-carrier-protein] C-acyltransferase (decarboxylating)
   2-methylbutanoyl-ACP,2-methylbutyryl-ACP + H+ + Malonyl-[acyl-carrier protein] → 4-methyl-3-oxo-hexanoyl-ACP + acyl carrier protein + CO2  (cytosol)
   Genes: 563191.3.peg.1361 and 563191.3.peg.1366

41. 4-methyl-3-oxo-hexanoyl-ACPNADP+ oxidoreductase
   4-methyl-3-oxo-hexanoyl-ACP + H+ + NADPH ⇌ 4-methyl-3-hydroxy-hexanoyl-ACP + NADP+  (cytosol)
   Genes: 563191.3.peg.1364

42. 4-methyl-3-hydroxy-hexanoyl-ACP hydro-lyase
   4-methyl-3-hydroxy-hexanoyl-ACP → 4-methyl-trans-hex-2-enoyl-ACP + H2O  (cytosol)
   Genes: 563191.3.peg.2028

43. 4-methyl-pentanoyl-ACPmalonyl-[acyl-carrier-protein] C-acyltransferase (decarboxylating)
   4-methyl-pentanoyl-ACP + H+ + Malonyl-[acyl-carrier protein] → 6-methyl-3-oxo-heptanoyl-ACP + acyl carrier protein + CO2  (cytosol)
   Genes: 563191.3.peg.1361 and 563191.3.peg.1366

44. 6-methyl-3-oxo-heptanoyl-ACPNADP+ oxidoreductase
   6-methyl-3-oxo-heptanoyl-ACP + H+ + NADPH ⇌ 6-methyl-3-hydroxy-heptanoyl-ACP + NADP+  (cytosol)
   Genes: 563191.3.peg.1364

45. 6-methyl-3-hydroxy-heptanoyl-ACP hydro-lyase
   6-methyl-3-hydroxy-heptanoyl-ACP → 6-methyl-trans-hept-2-enoyl-ACP + H2O  (cytosol)
   Genes: 563191.3.peg.2028

46. 4-methyl-hexanoyl-ACPmalonyl-[acyl-carrier-protein] C-acyltransferase (decarboxylating)
   4-methyl-hexanoyl-ACP + H+ + Malonyl-[acyl-carrier protein] → 6-methyl-3-oxo-octanoyl-ACP + acyl carrier protein + CO2  (cytosol)
   Genes: 563191.3.peg.1361 and 563191.3.peg.1366

47. 6-methyl-3-oxo-octanoyl-ACPNADP+ oxidoreductase
   6-methyl-3-oxo-octanoyl-ACP + H+ + NADPH ⇌ 6-methyl-3-hydroxy-octanoyl-ACP + NADP+  (cytosol)
   Genes: 563191.3.peg.1364

48. 6-methyl-3-hydroxy-octanoyl-ACP hydro-lyase
   6-methyl-3-hydroxy-octanoyl-ACP → 6-methyl-trans-oct-2-enoyl-ACP + H2O  (cytosol)
   Genes: 563191.3.peg.2028

49. 5-methyl-hexanoyl-ACPmalonyl-[acyl-carrier-protein] C-acyltransferase (decarboxylating)
   5-methyl-hexanoyl-ACP + H+ + Malonyl-[acyl-carrier protein] → 7-methyl-3-oxo-octanoyl-ACP + acyl carrier protein + CO2  (cytosol)
   Genes: 563191.3.peg.1361 and 563191.3.peg.1366

50. 7-methyl-3-oxo-octanoyl-ACPNADP+ oxidoreductase
   7-methyl-3-oxo-octanoyl-ACP + H+ + NADPH ⇌ 7-methyl-3-hydroxy-octanoyl-ACP + NADP+  (cytosol)
   Genes: 563191.3.peg.1364

51. 7-methyl-3-hydroxy-octanoyl-ACP hydro-lyase
   7-methyl-3-hydroxy-octanoyl-ACP → 7-methyl-trans-oct-2-enoyl-ACP + H2O  (cytosol)
   Genes: 563191.3.peg.2028

52. 3-oxoacyl-[acyl-carrier-protein] synthase (n-C6:0), EC 2.3.1.86
   Butyryl-ACP (n-C4:0ACP) + H+ + Malonyl-[acyl-carrier protein] → 3-Oxohexanoyl-[acyl-carrier protein] + acyl carrier protein + CO2  (cytosol)
   Genes: 563191.3.peg.1361 and 563191.3.peg.1366

53. 3-oxoacyl-[acyl-carrier-protein] reductase (n-C6:0), EC 1.1.1.100, 2.3.1.-, 2.3.1.85
   3-Oxohexanoyl-[acyl-carrier protein] + H+ + NADPH ⇌ (R)-3-Hydroxyhexanoyl-[acyl-carrier protein] + NADP+  (cytosol)
   Genes: 563191.3.peg.1364

54. 3-hydroxyacyl-[acyl-carrier-protein] dehydratase (n-C6:0), EC 2.3.1.-, 2.3.1.85, 2.3.1.86
   (R)-3-Hydroxyhexanoyl-[acyl-carrier protein] → H2O + trans-Hex-2-enoyl-[acyl-carrier protein]  (cytosol)
   Genes: 563191.3.peg.2028

55. 6-methyl-heptanoyl-ACPmalonyl-[acyl-carrier-protein] C-acyltransferase (decarboxylating)
   6-methyl-heptanoyl-ACP + H+ + Malonyl-[acyl-carrier protein] → 8-methyl-3-oxo-nonanoyl-ACP + acyl carrier protein + CO2  (cytosol)
   Genes: 563191.3.peg.1361 and 563191.3.peg.1366

56. 8-methyl-3-oxo-nonanoyl-ACPNADP+ oxidoreductase
   8-methyl-3-oxo-nonanoyl-ACP + H+ + NADPH ⇌ 8-methyl-3-hydroxy-nonanoyl-ACP + NADP+  (cytosol)
   Genes: 563191.3.peg.1364

57. 8-methyl-3-hydroxy-nonanoyl-ACP hydro-lyase
   8-methyl-3-hydroxy-nonanoyl-ACP → 8-methyl-trans-non-2-enoyl-ACP + H2O  (cytosol)
   Genes: 563191.3.peg.2028

58. 6-methyl-octanoyl-ACPmalonyl-[acyl-carrier-protein] C-acyltransferase (decarboxylating)
   6-methyl-octanoyl-ACP + H+ + Malonyl-[acyl-carrier protein] → 8-methyl-3-oxo-decanoyl-ACP + acyl carrier protein + CO2  (cytosol)
   Genes: 563191.3.peg.1361 and 563191.3.peg.1366

59. 8-methyl-3-oxo-decanoyl-ACPNADP+ oxidoreductase
   8-methyl-3-oxo-decanoyl-ACP + H+ + NADPH ⇌ 8-methyl-3-hydroxy-decanoyl-ACP + NADP+  (cytosol)
   Genes: 563191.3.peg.1364

60. 8-methyl-3-hydroxy-decanoyl-ACP hydro-lyase
   8-methyl-3-hydroxy-decanoyl-ACP → 8-methyl-trans-dec-2-enoyl-ACP + H2O  (cytosol)
   Genes: 563191.3.peg.2028

61. 7-methyl-octanoyl-ACPmalonyl-[acyl-carrier-protein] C-acyltransferase (decarboxylating)
   7-methyl-octanoyl-ACP + H+ + Malonyl-[acyl-carrier protein] → 9-methyl-3-oxo-decanoyl-ACP + acyl carrier protein + CO2  (cytosol)
   Genes: 563191.3.peg.1361 and 563191.3.peg.1366

62. 9-methyl-3-oxo-decanoyl-ACPNADP+ oxidoreductase
   9-methyl-3-oxo-decanoyl-ACP + H+ + NADPH ⇌ 9-methyl-3-hydroxy-decanoyl-ACP + NADP+  (cytosol)
   Genes: 563191.3.peg.1364

63. 9-methyl-3-hydroxy-decanoyl-ACP hydro-lyase
   9-methyl-3-hydroxy-decanoyl-ACP → 9-methyl-trans-dec-2-enoyl-ACP + H2O  (cytosol)
   Genes: 563191.3.peg.2028

64. 3-oxoacyl-[acyl-carrier-protein] synthase (n-C8:0), EC 2.3.1.86
   H+ + Hexanoyl-ACP (n-C6:0ACP) + Malonyl-[acyl-carrier protein] → 3-Oxooctanoyl-[acyl-carrier protein] + acyl carrier protein + CO2  (cytosol)
   Genes: 563191.3.peg.1361 and 563191.3.peg.1366

65. 3-oxoacyl-[acyl-carrier-protein] reductase (n-C8:0), EC 1.1.1.100, 2.3.1.-, 2.3.1.85
   3-Oxooctanoyl-[acyl-carrier protein] + H+ + NADPH ⇌ (R)-3-Hydroxyoctanoyl-[acyl-carrier protein] + NADP+  (cytosol)
   Genes: 563191.3.peg.1364

66. 3-hydroxyacyl-[acyl-carrier-protein] dehydratase (n-C8:0), EC 2.3.1.-, 2.3.1.85, 2.3.1.86
   (R)-3-Hydroxyoctanoyl-[acyl-carrier protein] → H2O + trans-Oct-2-enoyl-[acyl-carrier protein]  (cytosol)
   Genes: 563191.3.peg.2028

67. 8-methyl-decanoyl-ACPmalonyl-[acyl-carrier-protein] C-acyltransferase (decarboxylating)
   8-methyl-decanoyl-ACP + H+ + Malonyl-[acyl-carrier protein] → 10-methyl-3-oxo-dodecanoyl-ACP + acyl carrier protein + CO2  (cytosol)
   Genes: 563191.3.peg.1361 and 563191.3.peg.1366

68. 10-methyl-3-oxo-dodecanoyl-ACPNADP+ oxidoreductase
   10-methyl-3-oxo-dodecanoyl-ACP + H+ + NADPH ⇌ 10-methyl-3-hydroxy-dodecanoyl-ACP + NADP+  (cytosol)
   Genes: 563191.3.peg.1364

69. 10-methyl-3-hydroxy-dodecanoyl-ACP hydro-lyase
   10-methyl-3-hydroxy-dodecanoyl-ACP → 10-methyl-trans-dodec-2-enoyl-ACP + H2O  (cytosol)
   Genes: 563191.3.peg.2028

70. 8-methyl-nonanoyl-ACPmalonyl-[acyl-carrier-protein] C-acyltransferase (decarboxylating)
   8-methyl-nonanoyl-ACP + H+ + Malonyl-[acyl-carrier protein] → 10-methyl-3-oxo-undecanoyl-ACP + acyl carrier protein + CO2  (cytosol)
   Genes: 563191.3.peg.1361 and 563191.3.peg.1366

71. 10-methyl-3-oxo-undecanoyl-ACPNADP+ oxidoreductase
   10-methyl-3-oxo-undecanoyl-ACP + H+ + NADPH ⇌ 10-methyl-3-hydroxy-undecanoyl-ACP + NADP+  (cytosol)
   Genes: 563191.3.peg.1364

72. 10-methyl-3-hydroxy-undecanoyl-ACP hydro-lyase
   10-methyl-3-hydroxy-undecanoyl-ACP → 10-methyl-trans-undec-2-enoyl-ACP + H2O  (cytosol)
   Genes: 563191.3.peg.2028

73. 9-methyl-decanoyl-ACPmalonyl-[acyl-carrier-protein] C-acyltransferase (decarboxylating)
   9-methyl-decanoyl-ACP + H+ + Malonyl-[acyl-carrier protein] → 11-methyl-3-oxo-dodecanoyl-ACP + acyl carrier protein + CO2  (cytosol)
   Genes: 563191.3.peg.1361 and 563191.3.peg.1366

74. 11-methyl-3-oxo-dodecanoyl-ACPNADP+ oxidoreductase
   11-methyl-3-oxo-dodecanoyl-ACP + H+ + NADPH ⇌ 11-methyl-3-hydroxy-dodecanoyl-ACP + NADP+  (cytosol)
   Genes: 563191.3.peg.1364

75. 11-methyl-3-hydroxy-dodecanoyl-ACP hydro-lyase
   11-methyl-3-hydroxy-dodecanoyl-ACP → 11-methyl-trans-dodec-2-enoyl-ACP + H2O  (cytosol)
   Genes: 563191.3.peg.2028

76. 3-hydroxyacyl-CoA ((R)-3-hydroxybutanoyl-CoA)
   (R)-3-hydroxybutanoyl-CoA(4-) ⇌ crotonoyl-CoA(4-) + H2O  (cytosol)
   Genes: 563191.3.peg.1754

77. fatty-acid--CoA ligase (tetradecanoate)
   ATP + CoA + tetradecanoate (n-C14:0) ⇌ AMP + Diphosphate + Tetradecanoyl-CoA (n-C14:0CoA)  (cytosol)
   Genes: 563191.3.peg.1125 or 563191.3.peg.602

78. fatty-acid--CoA ligase (hexadecanoate), EC 6.2.1.3
   ATP + CoA + Hexadecanoate (n-C16:0) ⇌ AMP + Palmitoyl-CoA (n-C16:0CoA) + Diphosphate  (cytosol)
   Genes: 563191.3.peg.1125 or 563191.3.peg.602

79. Fatty-Acid- Coenzyme A Ligase (Hexadecenoate)
   ATP + CoA + Hexadecenoate (n-C16:1) ⇌ AMP + Hexadecenoyl-CoA (n-C16:1CoA) + Diphosphate  (cytosol)
   Genes: 563191.3.peg.1125 or 563191.3.peg.602

80. fatty-acid--CoA ligase (octadecanoate), EC 6.2.1.3
   ATP + CoA + octadecanoate (n-C18:0) ⇌ AMP + Diphosphate + Stearoyl-CoA (n-C18:0CoA)  (cytosol)
   Genes: 563191.3.peg.1125 or 563191.3.peg.602

81. fatty-acid--CoA ligase (octadecenoate)
   ATP + CoA + octadecenoate (n-C18:1) ⇌ AMP + Octadecenoyl-CoA (n-C18:1CoA) + Diphosphate  (cytosol)
   Genes: 563191.3.peg.1125 or 563191.3.peg.602

82. fatty-acid--CoA ligase (ANTEISO15)
   ATP + CoA + Fatty acid (Anteiso-C15:0) ⇌ fa4coa,Anteiso-C15:0 CoA Anteisopentadecanoyl-CoA + AMP + Diphosphate  (cytosol)
   Genes: 563191.3.peg.1125 or 563191.3.peg.602

83. fatty-acid--CoA ligase (ANTEISO17)
   ATP + CoA + Fatty acid (Anteiso-C17:0) ⇌ fa12coa,Anteiso-C17:0 CoA Anteisoheptadecanoyl-CoA + AMP + Diphosphate  (cytosol)
   Genes: 563191.3.peg.1125 or 563191.3.peg.602

84. fatty-acid--CoA ligase (ISO14)
   ATP + CoA + Fatty acid (Iso-C14:0) ⇌ AMP + fa1coa,Iso-C14:0 CoA Isotetradecanoyl-CoA + Diphosphate  (cytosol)
   Genes: 563191.3.peg.1125 or 563191.3.peg.602

85. fatty-acid--CoA ligase (ISO15)
   ATP + CoA + Fatty acid (Iso-C15:0) ⇌ AMP + fa3coa,Iso-C15:0 CoA Isopentadecanoyl-CoA + Diphosphate  (cytosol)
   Genes: 563191.3.peg.1125 or 563191.3.peg.602

86. fatty-acid--CoA ligase (ISO16)
   ATP + CoA + Fatty acid (iso-C16:0) ⇌ AMP + fa6coa,Iso-C16:0 CoA Isohexadecanoyl-CoA + Diphosphate  (cytosol)
   Genes: 563191.3.peg.1125 or 563191.3.peg.602

87. fatty-acid--CoA ligase (ISO17)
   ATP + CoA + Fatty acid (Iso-C17:0) ⇌ AMP + fa11coa, Iso-C17:0 CoA Isoheptadecanoyl-CoA + Diphosphate  (cytosol)
   Genes: 563191.3.peg.1125 or 563191.3.peg.602

88. beta-ketoacyl-ACP synthase, EC 2.3.1.-, 2.3.1.179, 2.3.1.180
   Acetyl-ACP + H+ + Malonyl-[acyl-carrier protein] → acyl carrier protein + Acetoacetyl-ACP + CO2  (cytosol)
   Genes: 563191.3.peg.1361 and 563191.3.peg.1366

89. 3-oxoacyl-[acyl-carrier-protein] reductase (n-C4:0), EC 1.1.1.100
   Acetoacetyl-ACP + H+ + NADPH ⇌ (3R)-3-Hydroxyacyl-[acyl-carrier protein] + NADP+  (cytosol)
   Genes: 563191.3.peg.1364

90. 3-hydroxyacyl-[acyl-carrier-protein] dehydratase (n-C4:0), EC 4.2.1.58
   (3R)-3-Hydroxyacyl-[acyl-carrier protein] → But-2-enoyl-[acyl-carrier protein] + H2O  (cytosol)
   Genes: 563191.3.peg.2028

91. 3-hydroxy-palmetoyl-ACP synthesis
   2 H+ + Malonyl-[acyl-carrier protein] + Myristoyl-ACP (n-C14:0ACP) + NADPH → R-3-hydroxypalmitoyl-[acyl-carrier protein] + acyl carrier protein + CO2 + NADP+  (cytosol)

Genes: 563191.3.peg.2028, 563191.3.peg.1364, 563191.3.peg.1361, 563191.3.peg.1366, 563191.3.peg.1754, 563191.3.peg.1125, 563191.3.peg.602